One subsystem of v4.1.2 (Halion1/dFBA-Y.lipo), a genome-scale metabolic model of Yarrowia lipolytica: 68 reactions and 49 genes.

1. 3-methyl-2-oxobutanoate decarboxylase, EC 4.1.1.-, 4.1.1.1, 4.1.1.43, 4.1.1.74
   3-methyl-2-oxobutanoate + H+ => CO2 + isobutyraldehyde  (cytoplasm)
   Genes: YALI0D06930g or YALI0D10131g
   Evidence: PMID 12902239

2. aldehyde dehydrogenase (isobutyl alcohol, NAD), EC 1.1.1.-, 1.1.1.1, 1.1.1.284
   H+ + isobutyraldehyde + NADH => isobutanol + NAD  (cytoplasm)
   Genes: YALI0A15147g or YALI0A16379g or YALI0D25630g or YALI0E07766g or YALI0E17787g or YALI0F09603g
   Evidence: PMID 12702265
   Note: Reaction included due to orthology with S. cerevisiae gene, added by getModelFromHomology

3. 3-methyl-2-oxopentanoate decarboxylase, EC 4.1.1.-, 4.1.1.1, 4.1.1.43, 4.1.1.74
   (S)-3-methyl-2-oxopentanoate + H+ => 2-methylbutanal + CO2  (cytoplasm)
   Genes: YALI0D06930g or YALI0D10131g
   Evidence: PMID 12902239

4. aldehyde dehydrogenase (2-methylbutanol, NAD), EC 1.1.1.-, 1.1.1.1, 1.1.1.284
   2-methylbutanal + H+ + NADH => 2-methylbutanol + NAD  (cytoplasm)
   Genes: YALI0A15147g or YALI0A16379g or YALI0D25630g or YALI0E07766g or YALI0E17787g or YALI0F09603g
   Evidence: PMID 12702265
   Note: Reaction included due to orthology with S. cerevisiae gene, added by getModelFromHomology

5. aldehyde dehydrogenase (2-methylbutanol, NADP), EC 1.1.1.-, 1.1.1.2
   2-methylbutanal + H+ + NADPH => 2-methylbutanol + NADP(+)  (cytoplasm)
   Genes: YALI0A15906g or YALI0B07117g or YALI0B21780g or YALI0C09119g or YALI0C13508g or YALI0D04092g or YALI0E18348g or YALI0F06974g or YALI0F18590g
   Evidence: PMID 12210903, 12423374
   Note: Reaction included due to bidirectional BLAST with S. cerevisiae gene, added by getModelFromHomology

6. aldehyde dehydrogenase (acetaldehyde, NADP), EC 1.2.1.4
   acetaldehyde + H2O + NADP(+) => acetate + 2 H+ + NADPH  (cytoplasm)
   Genes: YALI0C03025g or YALI0D07942g or YALI0E00264g or YALI0F04444g
   Evidence: PMID 15256563
   Note: Reaction included due to orthology with S. cerevisiae gene, added by getModelFromHomology

7. acetyl-CoA synthetase, EC 6.2.1.1
   acetate + ATP + CoA => acetyl-CoA + AMP + diphosphate  (cytoplasm)
   Genes: YALI0F05962g
   Evidence: PMID 8910545
   Note: Reaction included due to bidirectional BLAST with S. cerevisiae gene, added by getModelFromHomology

8. aldehyde dehydrogenase (indole-3-acetaldehyde, NADP), EC 1.2.1.4
   H2O + indol-3-ylacetaldehyde + NADP(+) => 2 H+ + indole-3-acetate + NADPH  (cytoplasm)
   Genes: YALI0C03025g or YALI0D07942g or YALI0E00264g or YALI0F04444g
   Note: Reaction included due to orthology with S. cerevisiae gene, added by getModelFromHomology

9. 4-methyl-2-oxopentanoate decarboxylase, EC 4.1.1.-
   4-methyl-2-oxopentanoate + H+ => 3-methylbutanal + CO2  (cytoplasm)
   Genes: YALI0D10131g
   Evidence: PMID 12902239
   Note: Reaction included due to bidirectional BLAST with S. cerevisiae gene, added by getModelFromHomology

10. aldehyde dehydrogenase (isoamyl alcohol, NAD), EC 1.1.1.-, 1.1.1.1, 1.1.1.284
   3-methylbutanal + H+ + NADH => isoamylol + NAD  (cytoplasm)
   Genes: YALI0A15147g or YALI0A16379g or YALI0D25630g or YALI0E07766g or YALI0E17787g or YALI0F09603g
   Evidence: PMID 12702265
   Note: Reaction included due to orthology with S. cerevisiae gene, added by getModelFromHomology

11. acetyl-CoA synthetase nuclear, EC 6.2.1.1
   ATP + CoA + acetate => acetyl-CoA + AMP + diphosphate  (nucleus)
   Genes: YALI0F05962g
   Evidence: PMID 16857587
   Note: Reaction included due to bidirectional BLAST with S. cerevisiae gene, added by getModelFromHomology

12. mitochondrial alcohol dehydrogenase, EC 1.1.1.1
   acetaldehyde + H+ + NADH => ethanol + NAD  (mitochondrion)
   Genes: YALI0A15147g or YALI0A16379g or YALI0D25630g or YALI0E07766g or YALI0E17787g
   Evidence: PMID 12499363
   Note: Reaction included due to orthology with S. cerevisiae gene, added by getModelFromHomology

13. aldehyde dehydrogenase (2-methylbutanol, NAD), EC 1.1.1.1
   2-methylbutanal + H+ + NADH => 2-methylbutanol + NAD  (mitochondrion)
   Genes: YALI0A15147g or YALI0A16379g or YALI0D25630g or YALI0E07766g or YALI0E17787g
   Evidence: PMID 12499363
   Note: Reaction included due to orthology with S. cerevisiae gene, added by getModelFromHomology

14. aldehyde dehydrogenase (2-phenylethanol, NAD), EC 1.1.1.-, 1.1.1.1, 1.1.1.284
   H+ + NADH + phenylacetaldehyde => 2-phenylethanol + NAD  (cytoplasm)
   Genes: YALI0A15147g or YALI0A16379g or YALI0D25630g or YALI0E07766g or YALI0E17787g or YALI0F09603g
   Evidence: PMID 12702265
   Note: Reaction included due to orthology with S. cerevisiae gene, added by getModelFromHomology

15. aldehyde dehydrogenase (2-phenylethanol, NAD), EC 1.1.1.1
   H+ + NADH + phenylacetaldehyde => 2-phenylethanol + NAD  (mitochondrion)
   Genes: YALI0A15147g or YALI0A16379g or YALI0D25630g or YALI0E07766g or YALI0E17787g
   Evidence: PMID 12499363
   Note: Reaction included due to orthology with S. cerevisiae gene, added by getModelFromHomology

16. aldehyde dehydrogenase (3-aminopropanal, NAD), EC 1.2.1.3
   H2O + NAD + 3-aminopropanal => beta-alanine + 2 H+ + NADH  (cytoplasm)
   Genes: YALI0C03025g or YALI0D07942g or YALI0E00264g or YALI0F04444g
   Evidence: PMID 12586697
   Note: Reaction included due to bidirectional BLAST with S. cerevisiae gene, added by getModelFromHomology

17. aldehyde dehydrogenase (acetylaldehyde, NAD), EC 1.2.1.5
   acetaldehyde + H2O + NAD => acetate + 2 H+ + NADH  (mitochondrion)
   Genes: YALI0C03025g or YALI0D07942g or YALI0E00264g or YALI0F04444g
   Evidence: PMID 15256563
   Note: Reaction included due to orthology with S. cerevisiae gene, added by getModelFromHomology

18. acetyl-CoA synthetase, EC 6.2.1.1
   acetate + ATP + CoA => acetyl-CoA + AMP + diphosphate  (mitochondrion)
   Genes: YALI0F05962g
   Note: Reaction included due to bidirectional BLAST with S. cerevisiae gene, added by getModelFromHomology

19. aldehyde dehydrogenase (acetylaldehyde, NADP), EC 1.2.1.5
   acetaldehyde + H2O + NADP(+) => acetate + 2 H+ + NADPH  (mitochondrion)
   Genes: YALI0C03025g or YALI0D07942g or YALI0E00264g or YALI0F04444g
   Evidence: PMID 15256563
   Note: Reaction included due to orthology with S. cerevisiae gene, added by getModelFromHomology

20. aldehyde dehydrogenase (indole-3-acetaldehyde, NAD), EC 1.2.1.5
   H2O + indol-3-ylacetaldehyde + NAD => 2 H+ + indole-3-acetate + NADH  (mitochondrion)
   Genes: YALI0C03025g or YALI0D07942g or YALI0E00264g or YALI0F04444g
   Note: Reaction included due to orthology with S. cerevisiae gene, added by getModelFromHomology

21. aldehyde dehydrogenase (indole-3-acetaldehyde, NADP), EC 1.2.1.5
   H2O + indol-3-ylacetaldehyde + NADP(+) => 2 H+ + indole-3-acetate + NADPH  (mitochondrion)
   Genes: YALI0C03025g or YALI0D07942g or YALI0E00264g or YALI0F04444g
   Evidence: PMID 9675847
   Note: Reaction included due to orthology with S. cerevisiae gene, added by getModelFromHomology

22. aldehyde dehydrogenase (isoamyl alcohol, NAD), EC 1.1.1.1
   3-methylbutanal + H+ + NADH => isoamylol + NAD  (mitochondrion)
   Genes: YALI0A15147g or YALI0A16379g or YALI0D25630g or YALI0E07766g or YALI0E17787g
   Evidence: PMID 12499363
   Note: Reaction included due to orthology with S. cerevisiae gene, added by getModelFromHomology

23. aldehyde dehydrogenase (isobutyl alcohol, NAD), EC 1.1.1.1
   H+ + isobutyraldehyde + NADH => isobutanol + NAD  (mitochondrion)
   Genes: YALI0A15147g or YALI0A16379g or YALI0D25630g or YALI0E07766g or YALI0E17787g
   Evidence: PMID 12499363
   Note: Reaction included due to orthology with S. cerevisiae gene, added by getModelFromHomology

24. aldehyde dehydrogenase (phenylacetaldehyde, NAD), EC 1.2.1.3
   H2O + NAD + phenylacetaldehyde => 2 H+ + NADH + phenylacetic acid  (cytoplasm)
   Genes: YALI0C03025g or YALI0D07942g or YALI0E00264g or YALI0F04444g
   Evidence: PMID 8801420
   Note: Reaction included due to bidirectional BLAST with S. cerevisiae gene, added by getModelFromHomology

25. aldehyde dehydrogenase (tryptophol, NAD), EC 1.1.1.1
   H+ + indol-3-ylacetaldehyde + NADH => NAD + tryptophol  (mitochondrion)
   Genes: YALI0A15147g or YALI0A16379g or YALI0D25630g or YALI0E07766g or YALI0E17787g
   Evidence: PMID 12499363
   Note: Reaction included due to orthology with S. cerevisiae gene, added by getModelFromHomology

26. Aminobutyraldehyde dehydrogenase, EC 1.2.1.5
   4-aminobutanal + H2O + NAD => gamma-aminobutyrate + 2 H+ + NADH  (mitochondrion)
   Genes: YALI0C03025g or YALI0D07942g or YALI0E00264g or YALI0F04444g

27. D-fructose 1-phosphate D-glyceraldehyde-3-phosphate-lyase, EC 4.1.2.13
   D-fructose 1-phosphate <=> D-glyceraldehyde + dihydroxyacetone phosphate  (cytoplasm)
   Genes: YALI0E26004g
   Note: Reaction included due to orthology and bidirectional BLAST with S. cerevisiae gene, added by getModelFromHomology

28. fructose-bisphosphate aldolase, EC 4.1.2.13
   D-fructose 1,6-bisphosphate <=> dihydroxyacetone phosphate + glyceraldehyde 3-phosphate  (cytoplasm)
   Genes: YALI0E26004g
   Evidence: PMID 8435847
   Note: Reaction included due to orthology and bidirectional BLAST with S. cerevisiae gene, added by getModelFromHomology

29. sedoheptulose 1,7-bisphosphate D-glyceraldehyde-3-phosphate-lyase, EC 4.1.2.13
   sedoheptulose 1,7-bisphosphate <=> D-erythrose 4-phosphate + dihydroxyacetone phosphate  (cytoplasm)
   Genes: YALI0E26004g
   Note: Reaction included due to orthology and bidirectional BLAST with S. cerevisiae gene, added by getModelFromHomology

30. triose-phosphate isomerase, EC 5.3.1.1
   dihydroxyacetone phosphate <=> glyceraldehyde 3-phosphate  (cytoplasm)
   Genes: YALI0F05214g
   Evidence: PMID 6759603
   Note: Reaction included due to orthology and bidirectional BLAST with S. cerevisiae gene, added by getModelFromHomology

31. glyceraldehyde-3-phosphate dehydrogenase, EC 1.2.1.12
   glyceraldehyde 3-phosphate + NAD + phosphate <=> 1,3-bisphospho-D-glycerate + H+ + NADH  (cytoplasm)
   Genes: YALI0C06369g
   Evidence: PMID 3905788
   Note: Reaction included due to orthology and bidirectional BLAST with S. cerevisiae gene, added by getModelFromHomology

32. diphosphoglyceromutase, EC 5.4.2.11
   1,3-bisphospho-D-glycerate <=> 2,3-bisphospho-D-glyceric acid + H+  (cytoplasm)
   Genes: YALI0B02728g
   Evidence: PMID 6313356
   Note: Reaction included due to orthology and bidirectional BLAST with S. cerevisiae gene, added by getModelFromHomology

33. phosphoglycerate kinase, EC 2.7.2.3
   1,3-bisphospho-D-glycerate + ADP <=> 3-phosphoglycerate + ATP  (cytoplasm)
   Genes: YALI0D12400g
   Evidence: PMID 6347186
   Note: Reaction included due to bidirectional BLAST with S. cerevisiae gene, added by getModelFromHomology

34. phosphoglycerate mutase, EC 5.4.2.11
   3-phosphoglycerate <=> 2-phospho-D-glyceric acid  (cytoplasm)
   Genes: YALI0B02728g
   Evidence: PMID 3033435
   Note: Reaction included due to orthology and bidirectional BLAST with S. cerevisiae gene, added by getModelFromHomology

35. enolase, EC 4.2.1.11
   2-phospho-D-glyceric acid <=> H2O + phosphoenolpyruvate  (cytoplasm)
   Genes: YALI0F16819g
   Evidence: PMID 7520111
   Note: Reaction included due to orthology and bidirectional BLAST with S. cerevisiae gene, added by getModelFromHomology

36. pyruvate kinase, EC 2.7.1.40
   ADP + H+ + phosphoenolpyruvate => ATP + pyruvate  (cytoplasm)
   Genes: YALI0F09185g
   Evidence: PMID 6185493
   Note: Reaction included due to orthology and bidirectional BLAST with S. cerevisiae gene, added by getModelFromHomology

37. pyruvate decarboxylase, EC 4.1.1.-, 4.1.1.1, 4.1.1.43, 4.1.1.74
   H+ + pyruvate => acetaldehyde + CO2  (cytoplasm)
   Genes: YALI0D06930g or YALI0D10131g

38. acetaldehyde condensation, EC 4.1.1.-, 4.1.1.1, 4.1.1.43, 4.1.1.74
   2 acetaldehyde => (R)-acetoin  (cytoplasm)
   Genes: YALI0D06930g or YALI0D10131g
   Evidence: PMID 12902239

39. pyruvate decarboxylase (acetoin-forming), EC 4.1.1.-, 4.1.1.1, 4.1.1.43, 4.1.1.74
   acetaldehyde + H+ + pyruvate => (R)-acetoin + CO2  (cytoplasm)
   Genes: YALI0D06930g or YALI0D10131g
   Evidence: PMID 12902239

40. alcohol dehydrogenase, (acetaldehyde to ethanol), EC 1.1.1.1
   acetaldehyde + H+ + NADH => ethanol + NAD  (cytoplasm)
   Genes: YALI0A15147g or YALI0A16379g or YALI0D25630g or YALI0E07766g or YALI0E17787g
   Evidence: PMID 12499363

41. alcohol dehydrogenase (ethanol to acetaldehyde), EC 1.1.1.1
   ethanol + NAD => acetaldehyde + H+ + NADH  (cytoplasm)
   Genes: YALI0A15147g or YALI0A16379g or YALI0D25630g or YALI0E07766g or YALI0E17787g
   Evidence: PMID 12702265
   Note: Reaction included due to orthology with S. cerevisiae gene, added by getModelFromHomology

42. acetaldehyde dehydrogenase, EC 1.2.1.3
   acetaldehyde + H2O + NAD => acetate + H+ + NADH  (cytoplasm)
   Genes: YALI0C03025g or YALI0D07942g or YALI0E00264g or YALI0F04444g
   Note: Reaction included due to bidirectional BLAST with S. cerevisiae gene, added by getModelFromHomology

43. formaldehyde dehydrogenase, EC 1.1.1.-, 1.1.1.1, 1.1.1.284
   formaldehyde + glutathione + NAD => H+ + NADH + S-formylglutathione  (cytoplasm)
   Genes: YALI0F09603g
   Note: Reaction included due to orthology and bidirectional BLAST with S. cerevisiae gene, added by getModelFromHomology

44. glycine cleavage system, EC 1.4.4.2, 1.8.1.4, 2.1.2.10
   L-glycine + NAD + THF => 5,10-methylenetetrahydrofolate + ammonium + CO2 + NADH  (mitochondrion)
   Genes: YALI0E00242g and YALI0F02849g and YALI0D20768g and YALI0A09856g
   Note: Reaction included due to orthology and bidirectional BLAST with S. cerevisiae gene, added by getModelFromHomology, manual curated grRules

45. hexokinase (D-fructose:ATP), EC 2.7.1.1
   ATP + D-fructose => ADP + D-fructose 6-phosphate + H+  (cytoplasm)
   Genes: YALI0B22308g
   Note: Reaction included due to bidirectional BLAST with S. cerevisiae gene, added by getModelFromHomology

46. glucose-6-phosphate isomerase, EC 5.3.1.9
   D-glucose 6-phosphate <=> D-fructose 6-phosphate  (cytoplasm)
   Genes: YALI0F07711g
   Evidence: PMID 8435847
   Note: Reaction included due to orthology and bidirectional BLAST with S. cerevisiae gene, added by getModelFromHomology

47. phosphofructokinase, EC 2.7.1.11
   ATP + D-fructose 6-phosphate => ADP + D-fructose 1,6-bisphosphate + H+  (cytoplasm)
   Genes: YALI0D16357g and YALI0D16357g
   Evidence: PMID 3007939
   Note: Reaction included due to bidirectional BLAST with S. cerevisiae gene, added by getModelFromHomology

48. fructose-bisphosphatase, EC 3.1.3.11
   D-fructose 1,6-bisphosphate + H2O => D-fructose 6-phosphate + phosphate  (cytoplasm)
   Genes: YALI0A15972g
   Note: Reaction included due to orthology and bidirectional BLAST with S. cerevisiae gene, added by getModelFromHomology

49. hexokinase (D-glucose:ATP), EC 2.7.1.1, 2.7.1.2
   ATP + D-glucose => ADP + D-glucose 6-phosphate + H+  (cytoplasm)
   Genes: YALI0B22308g or YALI0E15488g
   Evidence: PMID 6394965
   Note: Reaction included due to bidirectional BLAST with S. cerevisiae gene, added by getModelFromHomology

50. phosphoglucomutase, EC 5.4.2.2
   D-glucose 6-phosphate <=> D-glucose 1-phosphate  (cytoplasm)
   Genes: YALI0E02090g
   Evidence: PMID 18042468, 8119301
   Note: Reaction included due to orthology and bidirectional BLAST with S. cerevisiae gene, added by getModelFromHomology

51. hexokinase (D-mannose:ATP), EC 2.7.1.1
   ATP + D-mannose => ADP + D-mannose 6-phosphate + H+  (cytoplasm)
   Genes: YALI0B22308g
   Note: Reaction included due to bidirectional BLAST with S. cerevisiae gene, added by getModelFromHomology

52. indole-3-pyruvate decarboxylase, EC 4.1.1.-, 4.1.1.1, 4.1.1.43, 4.1.1.74
   H+ + indole-3-pyruvate => CO2 + indol-3-ylacetaldehyde  (cytoplasm)
   Genes: YALI0D06930g or YALI0D10131g
   Evidence: PMID 12902239

53. aldehyde dehydrogenase (tryptophol, NAD), EC 1.1.1.-, 1.1.1.1, 1.1.1.284
   H+ + indol-3-ylacetaldehyde + NADH => NAD + tryptophol  (cytoplasm)
   Genes: YALI0A15147g or YALI0A16379g or YALI0D25630g or YALI0E07766g or YALI0E17787g or YALI0F09603g
   Evidence: PMID 12702265
   Note: Reaction included due to orthology with S. cerevisiae gene, added by getModelFromHomology

54. phosphoenolpyruvate carboxykinase, EC 4.1.1.49
   ATP + oxaloacetate => ADP + CO2 + phosphoenolpyruvate  (cytoplasm)
   Genes: YALI0C16995g
   Note: Reaction included due to orthology and bidirectional BLAST with S. cerevisiae gene, added by getModelFromHomology

55. phosphopentomutase, EC 5.4.2.2, 5.4.2.7
   alpha-D-ribose 1-phosphate <=> ribose-5-phosphate  (cytoplasm)
   Genes: YALI0E02090g or YALI0E02244g
   Note: Reaction included due to orthology and bidirectional BLAST with S. cerevisiae gene, added by getModelFromHomology

56. pyruvate dehydrogenase, EC 1.2.4.1, 1.8.1.4, 2.3.1.12
   CoA + NAD + pyruvate => acetyl-CoA + CO2 + NADH  (mitochondrion)
   Genes: YALI0E27005g and YALI0F20702g and YALI0D20768g and YALI0B09845g and YALI0D23683g
   Evidence: PMID 8433986
   Note: Reaction included due to orthology and bidirectional BLAST with S. cerevisiae gene, added by getModelFromHomology, manual curated grRules

57. tetrahydrofolate aminomethyltransferase, EC 1.4.4.2, 1.8.1.4, 2.1.2.10
   5,10-methenyl-THF + H2O => 5-formyltetrahydrofolic acid + H+  (mitochondrion)
   Genes: YALI0E00242g and YALI0F02849g and YALI0D20768g and YALI0A09856g
   Note: Reaction included due to orthology and bidirectional BLAST with S. cerevisiae gene, added by getModelFromHomology, manual curated grRules

58. UDPglucose 4-epimerase, EC 5.1.3.2, 5.1.3.3
   UDP-D-glucose <=> UDP-D-galactose  (cytoplasm)
   Genes: YALI0E26829g
   Note: Reaction included due to orthology and bidirectional BLAST with S. cerevisiae gene, added by getModelFromHomology

59. glycine-cleavage complex (lipoamide), EC 1.4.4.2, 1.8.1.4, 2.1.2.10
   H+ + L-glycine + lipoamide => CO2 + S(8)-aminomethyldihydrolipoamide  (mitochondrion)
   Genes: YALI0E00242g and YALI0F02849g and YALI0D20768g and YALI0A09856g
   Note: Reaction included due to orthology and bidirectional BLAST with S. cerevisiae gene, added by getModelFromHomology, manual curated grRules

60. glycine-cleavage system (lipoamide), EC 1.4.4.2, 1.8.1.4, 2.1.2.10
   S(8)-aminomethyldihydrolipoamide + THF => 5,10-methylenetetrahydrofolate + ammonium + dihydrolipoamide  (mitochondrion)
   Genes: YALI0E00242g and YALI0F02849g and YALI0D20768g and YALI0A09856g
   Note: Reaction included due to orthology and bidirectional BLAST with S. cerevisiae gene, added by getModelFromHomology, manual curated grRules

61. glycine-cleavage complex (lipoamide), EC 1.2.4.2, 1.4.4.2, 1.8.1.4, 2.1.2.10, 2.3.1.61
   dihydrolipoamide + NAD => H+ + lipoamide + NADH  (mitochondrion)
   Genes: YALI0E00242g and YALI0F02849g and YALI0D20768g and YALI0A09856g
   Note: Reaction included due to orthology and bidirectional BLAST with S. cerevisiae gene, added by getModelFromHomology, manual curated grRules

62. oxoglutarate dehydrogenase (lipoamide), EC 1.2.4.2, 1.8.1.4, 2.3.1.61
   2-oxoglutarate + H+ + lipoamide => CO2 + S(8)-succinyldihydrolipoamide  (mitochondrion)
   Genes: YALI0E16929g and YALI0D20768g and YALI0E33517g
   Evidence: PMID 10224250
   Note: Reaction included due to bidirectional BLAST with S. cerevisiae gene, added by getModelFromHomology

63. oxoglutarate dehydrogenase (dihydrolipoamide S-succinyltransferase), EC 1.2.4.2, 1.8.1.4, 2.3.1.61
   CoA + S(8)-succinyldihydrolipoamide => dihydrolipoamide + succinyl-CoA  (mitochondrion)
   Genes: YALI0E16929g and YALI0D20768g and YALI0E33517g
   Evidence: PMID 2178788
   Note: Reaction included due to bidirectional BLAST with S. cerevisiae gene, added by getModelFromHomology

64. glycine-cleavage complex (lipoylprotein), EC 1.4.4.2, 1.8.1.4, 2.1.2.10
   H+ + L-glycine + lipoylprotein => CO2 + S(8)-aminomethyldihydrolipoylprotein  (mitochondrion)
   Genes: YALI0E00242g and YALI0F02849g and YALI0D20768g and YALI0A09856g
   Note: Reaction included due to orthology and bidirectional BLAST with S. cerevisiae gene, added by getModelFromHomology, manual curated grRules

65. glycine-cleavage complex (lipoylprotein), EC 1.4.4.2, 1.8.1.4, 2.1.2.10
   S(8)-aminomethyldihydrolipoylprotein + THF => 5,10-methylenetetrahydrofolate + ammonium + dihydrolipoylprotein  (mitochondrion)
   Genes: YALI0E00242g and YALI0F02849g and YALI0D20768g and YALI0A09856g
   Note: Reaction included due to orthology and bidirectional BLAST with S. cerevisiae gene, added by getModelFromHomology, manual curated grRules

66. glycine-cleavage complex (lipoylprotein), EC 1.4.4.2, 1.8.1.4, 2.1.2.10
   dihydrolipoylprotein + NAD => H+ + lipoylprotein + NADH  (mitochondrion)
   Genes: YALI0E00242g and YALI0F02849g and YALI0D20768g and YALI0A09856g
   Note: Reaction included due to orthology and bidirectional BLAST with S. cerevisiae gene, added by getModelFromHomology, manual curated grRules

67. phosphofructokinase (s7p), EC 2.7.1.11
   ATP + sedoheptulose 7-phosphate => ADP + H+ + sedoheptulose 1,7-bisphosphate  (cytoplasm)
   Genes: YALI0D16357g and YALI0D16357g
   Note: Reaction included due to bidirectional BLAST with S. cerevisiae gene, added by getModelFromHomology

68. sedoheptulose bisphosphatase, EC 3.1.3.37
   sedoheptulose 1,7-bisphosphate => phosphate + sedoheptulose 7-phosphate  (cytoplasm)
   Genes: YALI0D09229g
   Evidence: PMID 21663798, 22672422
   Note: Reaction included due to orthology and bidirectional BLAST with S. cerevisiae gene, added by getModelFromHomology

Subsystem: Glycolysis